One subsystem of EMBL GEMs Vibrio mediterranei NBRC 15635, a genome-scale metabolic model of Vibrio mediterranei NBRC 15635: 15 reactions and 22 genes.
The model file names no subsystems; reactions are grouped by the subsystem or pathway that their identifiers have in BiGG, VMH, KEGG or MetaCyc, so a group may be only a fragment of its pathway.

1. 4-(2-Aminoethyl)-1,2-benzenediol:oxygen oxidoreductase(deaminating)(flavin-containing), EC 1.4.99.4
   Dopamine + H2O + O2 => 3,4-Dihydroxyphenylacetaldehyde + Hydrogen peroxide + Ammonium  (periplasm)

2. Allantoinase, EC 3.5.2.5
   Allantoin + H2O => Allantoate + H+  (cytosol)
   Genes: WP_062455635.1 or WP_062455874.1 or WP_062460121.1

3. Carbamate kinase, EC 2.7.2.2
   ATP + CO2 + Ammonium <=> ADP + Carbamoyl phosphate + 2 H+  (cytosol)
   Genes: arcC [WP_006073540_1] or WP_062456222.1

4. GLYCL 2, EC 2.1.2.10
   CO2 + 5,10-Methylenetetrahydrofolate + Nicotinamide adenine dinucleotide - reduced + Ammonium => Glycine + Nicotinamide adenine dinucleotide + 5,6,7,8-Tetrahydrofolate  (cytosol)
   Genes: WP_062462159.1

5. NADH:flavorubredoxin oxidoreductase, EC 1.7.1.14
   H+ + Nicotinamide adenine dinucleotide - reduced + 2 Nitric oxide => H2O + Nitrous oxide + Nicotinamide adenine dinucleotide  (cytosol)
   Genes: WP_062458534.1 and WP_062458536.1

6. Nitrous oxide reductase (nadh), EC 1.7.99.6
   H+ + Nitrous oxide + Nicotinamide adenine dinucleotide - reduced => H2O + Nicotinamide adenine dinucleotide + Nitrogen  (cytosol)
   Genes: WP_062455674.1

7. Nitrate reductase (Ubiquinol-8)
   Ubiquinol-8 [cytosol] + Nitrate [periplasm] => Ubiquinone-8 [cytosol] + H2O [periplasm] + Nitrite [periplasm]
   Genes: (HOP38_RS23055 [WP_006069396_1] and HOP38_RS23050 [WP_006069397_1] and WP_062462048.1) or (HOP38_RS23055 [WP_006069396_1] and HOP38_RS23050 [WP_006069397_1] and WP_062462048.1 and WP_062463453.1 and WP_062463456.1)

8. Nitrite Reductase (Ubiquinole-8, periplasm)
   3 Ubiquinol-8 [cytosol] + 2 H+ [periplasm] + Nitrite [periplasm] => 3 Ubiquinone-8 [cytosol] + 2 H2O [periplasm] + Ammonium [periplasm]
   Genes: nrfD [WP_006074224_1] and nrfA [WP_006074229_1] and WP_062459651.1 and WP_062459653.1

9. Nitrite Reductase (Menaquinole-8, periplasm)
   3 Menaquinol 8 [cytosol] + 2 H+ [periplasm] + Nitrite [periplasm] => 3 Menaquinone 8 [cytosol] + 2 H2O [periplasm] + Ammonium [periplasm]
   Genes: nrfD [WP_006074224_1] and nrfA [WP_006074229_1] and WP_062459651.1 and WP_062459653.1

10. Nitrate reductase (Menaquinol-8) (periplasm), EC 1.7.99.4
   Menaquinol 8 [cytosol] + Nitrate [periplasm] => Menaquinone 8 [cytosol] + H2O [periplasm] + Nitrite [periplasm]
   Genes: HOP38_RS23055 [WP_006069396_1] and HOP38_RS23050 [WP_006069397_1] and WP_062462048.1

11. Nitric oxide dioxygenase, EC 1.14.12.17
   Nicotinamide adenine dinucleotide - reduced + 2 Nitric oxide + 2 O2 => H+ + Nicotinamide adenine dinucleotide + 2 Nitrate  (cytosol)
   Genes: WP_062461192.1

12. Ferredoxin-nitrate reductase, EC 1.7.7.2
   2 H+ + Nitrate + 2 Reduced ferredoxin => H2O + Nitrite + 2 Oxidized ferredoxin  (cytosol)
   Genes: WP_062462821.1

13. Nitrate reductase (Cytochrome c) periplasmic
   4 H+ [cytosol] + Nitrate [cytosol] + 2 Ferrocytochrome C [cytosol] => H2O [cytosol] + Nitrite [cytosol] + 2 H+ [periplasm] + 2 Ferricytochrome c [cytosol]

14. Nitric oxide dioxygenase, EC 1.14.12.17
   Nicotinamide adenine dinucleotide phosphate - reduced + 2 Nitric oxide + 2 O2 => H+ + Nicotinamide adenine dinucleotide phosphate + 2 Nitrate  (cytosol)
   Genes: WP_062461192.1

15. Ureidoglycolate hydrolase, EC 3.5.3.19
   2 H+ + H2O + (-)-Ureidoglycolate => CO2 + Glyoxylate + 2 Ammonium  (cytosol)
   Genes: WP_062460124.1 or WP_062463475.1

Genes: WP_062455635.1, WP_062455874.1, WP_062460121.1, arcC, WP_062456222.1, WP_062462159.1, WP_062455674.1, WP_062462821.1, WP_062458534.1, WP_062458536.1, HOP38_RS23055, HOP38_RS23050, WP_062462048.1, WP_062463453.1, WP_062463456.1, WP_062461192.1, nrfD, nrfA, WP_062459651.1, WP_062459653.1, WP_062460124.1, WP_062463475.1

Subsystem: Nitrogen metabolism